Peptidoglycan biosynthesis in Neisseria mucosa
Subsystem of KBase model GCF_002073715.2, a genome-scale metabolic model of Neisseria mucosa. It holds 7 reactions and 4 genes.
The model file names no subsystems; reactions are grouped by the subsystem or pathway that their identifiers have in BiGG, VMH, KEGG or MetaCyc, so a group may be only a fragment of its pathway.

reaction | equation | compartment | EC | gene rule | PMID
Undecaprenyl-diphosphate phosphohydrolase | H2O + Bactoprenyl diphosphate -> Phosphate + 2 H+ + Undecaprenylphosphate | cytosol | 3.6.1.27 | A6J88_RS19395 | -
UDPMurAc(oyl-L-Ala-D-gamma-Glu-L-Lys-D-Ala-D-Ala):undecaprenyl-phosphate phospho-N-acetylmuramoyl-pentapeptide-transferase | Undecaprenylphosphate + UDPMurAc(oyl-L-Ala-D-gamma-Glu-L-Lys-D-Ala-D-Ala) <-> UMP + MurAc(oyl-L-Ala-D-gamma-Glu-L-Lys-D-Ala-D-Ala)-diphospho- undecaprenol | cytosol | 2.7.8.13 | A6J88_RS18745 | -
UDP-N-acetylmuramoyl-L-alanyl-gamma-D-glutamyl-meso-2,6-diaminopimeloyl-D-alanyl-D-alanine:undecaprenyl-phosphate phospho-N-acetylmuramoyl-pentapeptide-transferase | Undecaprenylphosphate + UDP-N-acetylmuramoyl-L-alanyl-D-glutamyl-6-carboxy-L-lysyl-D-alanyl- D-alanine <-> UMP + Undecaprenyl-diphospho-N-acetylmuramoyl-L-alanyl-D-glutamyl-meso-2-6-diaminopimeloyl-D-alanyl-D-alanine | cytosol | 2.7.8.13 | A6J88_RS18745 | -
UDP-N-acetyl-D-glucosamine:undecaprenyl-diphospho-N-acetylmuramoyl-L-alanyl-gamma-D-glutamyl-meso-2,6-diaminopimeloyl-D-alanyl-D-alanine 4-beta-N-acetylglucosaminlytransferase | UDP-N-acetylglucosamine + Undecaprenyl-diphospho-N-acetylmuramoyl-L-alanyl-D-glutamyl-meso-2-6-diaminopimeloyl-D-alanyl-D-alanine <-> UDP + Undecaprenyl-diphospho-N-acetylmuramoyl--N-acetylglucosamine-L-ala-D-glu-meso-2-6-diaminopimeloyl-D-ala-D-ala | cytosol | 2.4.1.227 | A6J88_RS16260 | -
Undecaprenyl-diphospho-N-acetylmuramoyl-(N-acetylglucosamine)- | ATP + NH3 + Undecaprenyl-diphospho-N-acetylmuramoyl--N-acetylglucosamine-L-ala-D-glu-meso-2-6-diaminopimeloyl-D-ala-D-ala -> ADP + Phosphate + H+ + Undecaprenyl-diphospho-N-acetylmuramoyl-(N-acetylglucosamine)-L-alanyl-D-glutaminyl-meso-2,6-diaminopimeloyl-D-alanyl-D-alanine | cytosol | 6.3.1.2 | A6J88_RS00260 | -
UDP-N-acetyl-D-glucosamine:N-acetyl-alpha-D-muramyl(oyl-L-Ala-gamma-D-Glu-L-Lys-D-Ala-D-Ala)-diphosphoundecaprenol 4-beta-N-acetylglucosaminlytransferase | UDP-N-acetylglucosamine + MurAc(oyl-L-Ala-D-gamma-Glu-L-Lys-D-Ala-D-Ala)-diphospho- undecaprenol <-> UDP + Undecaprenyl-diphospho-N-acetylmuramoyl-(N-acetylglucosamine)-L-alanyl-gamma-D-glutamyl-L-lysyl-D-alanyl-D-alanine | cytosol | 2.4.1.227 | A6J88_RS16260 | -
Undecaprenyl-diphospho-N-acetylmuramoyl-(N-acetylglucosamine)-L-alanyl-gamma-D-glutamyl-L-lysyl-D-alanyl-D-alanine:ammonia ligase (ADP-forming) | ATP + NH3 + Undecaprenyl-diphospho-N-acetylmuramoyl-(N-acetylglucosamine)-L-alanyl-gamma-D-glutamyl-L-lysyl-D-alanyl-D-alanine -> ADP + Phosphate + H+ + Undecaprenyl-diphospho-N-acetylmuramoyl-(N-acetylglucosamine)-L-alanyl-D-isoglutaminyl-L-lysyl-D-alanyl-D-alanine | cytosol | 6.3.5.- | A6J88_RS00260 | -

Genes: A6J88_RS16260, A6J88_RS18745, A6J88_RS00260, A6J88_RS19395